Metabolic pathways - Pseudomonas syringae pv. tomato DC3000 (part 5 of 9)
KEGG pathway pst01100
Organism: Pseudomonas syringae pv. tomato DC3000 (Prokaryotes > Bacteria > other Gammaproteobacteria > Pseudomonas)
Genes are placed on KEGG's reference pathway by orthology. The organism may not use every step.

Cobalamin biosynthesis, anaerobic, uroporphyrinogen III => sirohydrochlorin => cobyrinate a,c-diamide (module M00924, partly present):
Step 10: Cobalt-dihydro-precorrin 6 <=> Cobalt-precorrin 7. Cobalt-dihydro-precorrin 6 + S-Adenosyl-L-methionine <=> Cobalt-precorrin 7 + S-Adenosyl-L-homocysteine + CO2 (R07774, EC 2.1.1.196). Catalysed by precorrin-6B C5,15-methyltransferase / cobalt-precorrin-6B C5,C15-methyltransferase: cobL (PSPTO_4878).
Step 11: Cobalt-precorrin 7 <=> Cobalt-precorrin 8. Cobalt-precorrin 7 + S-Adenosyl-L-methionine <=> Cobalt-precorrin 8 + S-Adenosyl-L-homocysteine (R07775, EC 2.1.1.289). Catalysed by precorrin-6B C5,15-methyltransferase / cobalt-precorrin-6B C5,C15-methyltransferase: cobL.
Step 12: Cobalt-precorrin 8 <=> Cobyrinate (R05814, EC 5.4.99.60). Catalysed by precorrin-8X/cobalt-precorrin-8 methylmutase: cobH (PSPTO_4876).
Step 13: Cobyrinate <=> Cob(II)yrinate a,c diamide. Cobyrinate + 2 L-Glutamine + 2 ATP + 2 H2O <=> Cob(II)yrinate a,c diamide + 2 L-Glutamate + 2 ADP + 2 Orthophosphate (R05815, EC 6.3.5.11). Catalysed by cobyrinic acid a,c-diamide synthase: PSPTO_1709.

Cobalamin biosynthesis, aerobic, uroporphyrinogen III => precorrin 2 => cobyrinate a,c-diamide (module M00925, partly present):
Step 1: Uroporphyrinogen III <=> Precorrin 2. Reaction R03194 (cysG, cobA, PSPTO_0130), as in step 6 of module M00846.
Step 2: Precorrin 2 <=> Precorrin 3A. S-Adenosyl-L-methionine + Precorrin 2 <=> S-Adenosyl-L-homocysteine + Precorrin 3A + H+ (R03948, EC 2.1.1.130). Catalysed by precorrin-2/cobalt-factor-2 C20-methyltransferase: cobI.
Step 3: Precorrin 3A <=> Precorrin 3B. Precorrin 3A + Oxygen + NADH + H+ <=> Precorrin 3B + NAD+ + H2O (R05217, EC 1.14.13.83). Catalysed by precorrin-3B synthase: PSPTO_4877.
Step 4: Precorrin 3B <=> Precorrin 4. S-Adenosyl-L-methionine + Precorrin 3B <=> S-Adenosyl-L-homocysteine + Precorrin 4 (R05180, EC 2.1.1.131). Catalysed by cobalt-precorrin 5A hydrolase / cobalt-factor III methyltransferase / precorrin-3B C17-methyltransferase: PSPTO_4874.
Step 5: Precorrin 4 <=> Precorrin 5. S-Adenosyl-L-methionine + Precorrin 4 <=> S-Adenosyl-L-homocysteine + Precorrin 5 (R05181, EC 2.1.1.133). Catalysed by precorrin-4/cobalt-precorrin-4 C11-methyltransferase: cobM.
Step 6: Precorrin 5 <=> Precorrin 6X. Precorrin 6X + Acetate + S-Adenosyl-L-homocysteine <=> Precorrin 5 + S-Adenosyl-L-methionine + H2O (R05219, EC 2.1.1.152). Catalysed by precorrin-6A synthase: PSPTO_2709.
Step 7: Precorrin 6X <=> Precorrin 6Y. Precorrin 6Y + NADP+ <=> Precorrin 6X + NADPH + H+ (R05150, EC 1.3.1.54). Catalysed by precorrin-6A/cobalt-precorrin-6A reductase: PSPTO_4880.
Step 8: Precorrin 6Y <=> Precorrin 8X. 2 S-Adenosyl-L-methionine + Precorrin 6Y <=> 2 S-Adenosyl-L-homocysteine + Precorrin 8X + CO2 (R05149, EC 2.1.1.132). Catalysed by precorrin-6B C5,15-methyltransferase / cobalt-precorrin-6B C5,C15-methyltransferase: cobL.
Step 9: Precorrin 8X <=> Hydrogenobyrinate (R05177, EC 5.4.99.61). Catalysed by precorrin-8X/cobalt-precorrin-8 methylmutase: cobH.
Step 10: Hydrogenobyrinate <=> Hydrogenobyrinate a,c diamide. Hydrogenobyrinate + 2 L-Glutamine + 2 ATP + 2 H2O <=> Hydrogenobyrinate a,c diamide + 2 Orthophosphate + 2 L-Glutamate + 2 ADP (R05224, EC 6.3.5.9). Catalysed by cobyrinic acid a,c-diamide synthase: PSPTO_1709.
Step 11: Hydrogenobyrinate a,c diamide <=> Cob(II)yrinate a,c diamide. Hydrogenobyrinate a,c diamide + Cobalt ion + ATP + H2O <=> Cob(II)yrinate a,c diamide + Orthophosphate + ADP + H+ (R05227, EC 6.6.1.2). Catalysed by cobaltochelatase CobN: PSPTO_3149.

KDO2-lipid A biosynthesis, Raetz pathway, LpxL-LpxM type (module M00060, partly present):
Step 1: UDP-N-acetyl-alpha-D-glucosamine <=> UDP-3-O-(3-hydroxytetradecanoyl)-N-acetylglucosamine. (3R)-3-Hydroxytetradecanoyl-[acyl-carrier protein] + UDP-N-acetyl-alpha-D-glucosamine <=> Acyl-carrier protein + UDP-3-O-(3-hydroxytetradecanoyl)-N-acetylglucosamine (R04567, EC 2.3.1.129). Catalysed by UDP-N-acetylglucosamine acyltransferase: lpxA (PSPTO_1546).
Step 2: UDP-3-O-(3-hydroxytetradecanoyl)-N-acetylglucosamine <=> UDP-3-O-(3-hydroxytetradecanoyl)-D-glucosamine. UDP-3-O-(3-hydroxytetradecanoyl)-N-acetylglucosamine + H2O <=> UDP-3-O-(3-hydroxytetradecanoyl)-D-glucosamine + Acetate (R04587, EC 3.5.1.108). Catalysed by UDP-3-O-[3-hydroxymyristoyl] N-acetylglucosamine deacetylase: lpxC (PSPTO_4402).
Step 3: UDP-3-O-(3-hydroxytetradecanoyl)-D-glucosamine <=> UDP-2,3-bis(3-hydroxytetradecanoyl)glucosamine. UDP-3-O-(3-hydroxytetradecanoyl)-D-glucosamine + (3R)-3-Hydroxytetradecanoyl-[acyl-carrier protein] <=> UDP-2,3-bis(3-hydroxytetradecanoyl)glucosamine + Acyl-carrier protein (R04550, EC 2.3.1.191). Catalysed by UDP-3-O-[3-hydroxymyristoyl] glucosamine N-acyltransferase: lpxD (PSPTO_1544).
Step 4: UDP-2,3-bis(3-hydroxytetradecanoyl)glucosamine <=> Lipid X. UDP-2,3-bis(3-hydroxytetradecanoyl)glucosamine + H2O <=> UMP + Lipid X (R04549, EC 3.6.1.54). Catalysed by UDP-2,3-diacylglucosamine hydrolase: lpxH (PSPTO_3745).
Step 5: UDP-2,3-bis(3-hydroxytetradecanoyl)glucosamine + Lipid X <=> Lipid A disaccharide. UDP-2,3-bis(3-hydroxytetradecanoyl)glucosamine + Lipid X <=> UDP + Lipid A disaccharide (R04606, EC 2.4.1.182). Catalysed by lipid-A-disaccharide synthase: lpxB (PSPTO_1547).
Step 6: Lipid A disaccharide <=> 2,3,2'3'-Tetrakis(3-hydroxytetradecanoyl)-D-glucosaminyl-1,6-beta-D-glucosamine 1,4'-bisphosphate. ATP + Lipid A disaccharide <=> ADP + 2,3,2'3'-Tetrakis(3-hydroxytetradecanoyl)-D-glucosaminyl-1,6-beta-D-glucosamine 1,4'-bisphosphate (R04657, EC 2.7.1.130). Catalysed by tetraacyldisaccharide 4'-kinase: lpxK (PSPTO_3845).
Step 7: 2,3,2'3'-Tetrakis(3-hydroxytetradecanoyl)-D-glucosaminyl-1,6-beta-D-glucosamine 1,4'-bisphosphate <=> 3-Deoxy-D-manno-octulosonyl-lipid IV(A). 2,3,2'3'-Tetrakis(3-hydroxytetradecanoyl)-D-glucosaminyl-1,6-beta-D-glucosamine 1,4'-bisphosphate + CMP-3-deoxy-D-manno-octulosonate <=> 3-Deoxy-D-manno-octulosonyl-lipid IV(A) + CMP (R04658, EC 2.4.99.12). Catalysed by 3-deoxy-D-manno-octulosonic-acid transferase: kdtA (PSPTO_4978).
Step 8: 3-Deoxy-D-manno-octulosonyl-lipid IV(A) <=> KDO2-lipid IVA. 3-Deoxy-D-manno-octulosonyl-lipid IV(A) + CMP-3-deoxy-D-manno-octulosonate <=> KDO2-lipid IVA + CMP (R05074, EC 2.4.99.13). Catalysed by 3-deoxy-D-manno-octulosonic-acid transferase: kdtA.
Step 9: KDO2-lipid IVA <=> Lauroyl-KDO2-lipid IV(A). Dodecanoyl-[acyl-carrier protein] + KDO2-lipid IVA <=> Lauroyl-KDO2-lipid IV(A) + Acyl-carrier protein (R05146, EC 2.3.1.241). Catalysed by Kdo2-lipid IVA lauroyltransferase/acyltransferase: PSPTO_0182, htrB (PSPTO_3871).
Step 10: Lauroyl-KDO2-lipid IV(A) <=> KDO2-lipid A. Reaction R05075. No gene is listed for this step.

Methionine biosynthesis, aspartate => homoserine => methionine (module M00017, partly present):
Step 1: L-Aspartate <=> 4-Phospho-L-aspartate. Reaction R00480 (PSPTO_1843), as in step 1 of module M00016.
Step 2: 4-Phospho-L-aspartate <=> L-Aspartate 4-semialdehyde. Reaction R02291 (asd-1), as in step 2 of module M00016.
Step 3: L-Aspartate 4-semialdehyde <=> L-Homoserine. Reaction R01773 (hom), as in step 3 of module M00018. Alternatively: Reaction R01775 (hom), as in step 3 of module M00018.
Step 4: L-Homoserine <=> O-Succinyl-L-homoserine. Succinyl-CoA + L-Homoserine <=> CoA + O-Succinyl-L-homoserine (R01777, EC 2.3.1.46). Catalysed by homoserine O-acetyltransferase/O-succinyltransferase: PSPTO_5049.
Step 5: O-Succinyl-L-homoserine <=> L-Cystathionine. Reaction R03260. No gene is listed for this step.
Step 6: From the product of step 3: L-Homoserine <=> O-Phospho-L-homoserine. Reaction R01771 (PSPTO_2281, thrB), as in step 4 of module M00018.
Step 7: O-Phospho-L-homoserine <=> L-Cystathionine. Reaction R13363. No gene is listed for this step.
Step 8: L-Cystathionine <=> L-Homocysteine. L-Cystathionine + H2O <=> L-Homocysteine + Ammonia + Pyruvate (R01286, EC 4.4.1.13). Catalysed by cysteine-S-conjugate beta-lyase: metC-1 (PSPTO_0701), PSPTO_2632, metC-2 (PSPTO_4265).
Step 9: L-Homocysteine <=> L-Methionine. 5-Methyltetrahydrofolate + L-Homocysteine <=> Tetrahydrofolate + L-Methionine (R00946, EC 2.1.1.13). Catalysed by 5-methyltetrahydrofolate--homocysteine methyltransferase: metH (PSPTO_2732). Alternatively: 5-Methyltetrahydropteroyltri-L-glutamate + L-Homocysteine <=> Tetrahydropteroyltri-L-glutamate + L-Methionine (R04405, EC 2.1.1.14). Catalysed by 5-methyltetrahydropteroyltriglutamate--homocysteine methyltransferase: metE (PSPTO_4179).

Reductive citrate cycle (Arnon-Buchanan cycle) (module M00173, partly present):
Step 1: Acetyl-CoA <=> Pyruvate. Reaction R01196 or R10866. No gene is listed for this step.
Step 2: Pyruvate <=> Phosphoenolpyruvate. ATP + Pyruvate + H2O <=> AMP + Phosphoenolpyruvate + Orthophosphate (R00199, EC 2.7.9.2). Catalysed by pyruvate, water dikinase: ppsA (PSPTO_2292).
Step 3: Phosphoenolpyruvate <=> Oxaloacetate. Orthophosphate + Oxaloacetate <=> H2O + Phosphoenolpyruvate + CO2 (R00345, EC 4.1.1.31). Catalysed by phosphoenolpyruvate carboxylase: ppc (PSPTO_1508).
- Alternative to steps 2-3: Pyruvate <=> Oxaloacetate. ATP + Pyruvate + HCO3- <=> ADP + Orthophosphate + Oxaloacetate (R00344, EC 6.4.1.1). Catalysed by pyruvate carboxylase subunit A: PSPTO_5511; pyruvate carboxylase subunit B: oadA (PSPTO_5510).
Step 4: Oxaloacetate <=> (S)-Malate. Reaction R00342. No gene is listed for this step.
Step 5: (S)-Malate <=> Fumarate. Reaction R01082 (PSPTO_4339, fumC-1, fumC-2), as in step 9 of module M00009.
Step 6: Fumarate <=> Succinate. Reaction R02164 (sdhA, sdhB, sdhC, PSPTO_2196), as in step 8 of module M00009.
Step 7: Succinate <=> Succinyl-CoA. Reaction R00405 (sucD, sucC), as in step 7 of module M00009.
Step 8: Succinyl-CoA <=> 2-Oxoglutarate. Reaction R01197. No gene is listed for this step.
Step 9: 2-Oxoglutarate <=> Isocitrate. Reaction R00267 (PSPTO_3356), as in step 3 of module M00009.
Step 10: Isocitrate <=> cis-Aconitate. Reaction R01900 (acnA, acnB), as in step 2 of module M00009.
Step 11: cis-Aconitate <=> Citrate. Reaction R01325 (acnA, acnB), as in step 2 of module M00009.
Step 12: Citrate <=> (3S)-Citryl-CoA. Reaction R01322. No gene is listed for this step.
Step 13: (3S)-Citryl-CoA <=> Oxaloacetate + Acetyl-CoA. Reaction R00354. No gene is listed for this step.

C5 isoprenoid biosynthesis, non-mevalonate pathway (module M00096, partly present):
Step 1: D-Glyceraldehyde 3-phosphate + Pyruvate <=> 1-Deoxy-D-xylulose 5-phosphate. Pyruvate + D-Glyceraldehyde 3-phosphate <=> 1-Deoxy-D-xylulose 5-phosphate + CO2 (R05636, EC 2.2.1.7). Catalysed by 1-deoxy-D-xylulose-5-phosphate synthase: dxs (PSPTO_0698).
Step 2: 1-Deoxy-D-xylulose 5-phosphate <=> 2-C-Methyl-D-erythritol 4-phosphate. 2-C-Methyl-D-erythritol 4-phosphate + NADP+ <=> 1-Deoxy-D-xylulose 5-phosphate + NADPH + H+ (R05688, EC 1.1.1.267). Catalysed by 1-deoxy-D-xylulose-5-phosphate reductoisomerase: dxr (PSPTO_1540).
Step 3: 2-C-Methyl-D-erythritol 4-phosphate <=> 4-(Cytidine 5'-diphospho)-2-C-methyl-D-erythritol. 2-C-Methyl-D-erythritol 4-phosphate + CTP <=> 4-(Cytidine 5'-diphospho)-2-C-methyl-D-erythritol + Diphosphate (R05633, EC 2.7.7.60). Catalysed by 2-C-methyl-D-erythritol 4-phosphate cytidylyltransferase: ispD (PSPTO_1556).
Step 4: 4-(Cytidine 5'-diphospho)-2-C-methyl-D-erythritol <=> 2-Phospho-4-(cytidine 5'-diphospho)-2-C-methyl-D-erythritol. 4-(Cytidine 5'-diphospho)-2-C-methyl-D-erythritol + ATP <=> 2-Phospho-4-(cytidine 5'-diphospho)-2-C-methyl-D-erythritol + ADP (R05634, EC 2.7.1.148). Catalysed by 4-diphosphocytidyl-2-C-methyl-D-erythritol kinase: ispE (PSPTO_1105).
Step 5: 2-Phospho-4-(cytidine 5'-diphospho)-2-C-methyl-D-erythritol <=> 2-C-Methyl-D-erythritol 2,4-cyclodiphosphate. 2-Phospho-4-(cytidine 5'-diphospho)-2-C-methyl-D-erythritol <=> 2-C-Methyl-D-erythritol 2,4-cyclodiphosphate + CMP (R05637, EC 4.6.1.12). Catalysed by 2-C-methyl-D-erythritol 2,4-cyclodiphosphate synthase: ispF (PSPTO_1560).
Step 6: 2-C-Methyl-D-erythritol 2,4-cyclodiphosphate <=> 1-Hydroxy-2-methyl-2-butenyl 4-diphosphate. 2-C-Methyl-D-erythritol 2,4-cyclodiphosphate + 2 Reduced ferredoxin <=> 1-Hydroxy-2-methyl-2-butenyl 4-diphosphate + H2O + 2 Oxidized ferredoxin (R08689, EC 1.17.7.1). Catalysed by (E)-4-hydroxy-3-methylbut-2-enyl-diphosphate synthase: ispG (PSPTO_1434). Alternatively: 1-Hydroxy-2-methyl-2-butenyl 4-diphosphate + H2O + Oxidized flavodoxin <=> 2-C-Methyl-D-erythritol 2,4-cyclodiphosphate + Reduced flavodoxin (R10859, EC 1.17.7.3). Catalysed by (E)-4-hydroxy-3-methylbut-2-enyl-diphosphate synthase: ispG.
Step 7: 1-Hydroxy-2-methyl-2-butenyl 4-diphosphate <=> Isopentenyl diphosphate. 1-Hydroxy-2-methyl-2-butenyl 4-diphosphate + 2 Reduced ferredoxin + 2 H+ <=> Isopentenyl diphosphate + 2 Oxidized ferredoxin + H2O (R05884, EC 1.17.7.4). Catalysed by 4-hydroxy-3-methylbut-2-en-1-yl diphosphate reductase: ispH (PSPTO_0809).
Step 8: Isopentenyl diphosphate <=> Dimethylallyl diphosphate. Reaction R01123. No gene is listed for this step.

Thiamine biosynthesis, prokaryotes, AIR (+ DXP/glycine) => TMP/TPP (module M00895, partly present):
Step 1: Sulfur-carrier protein <=> Adenylyl-[sulfur-carrier protein]. Reaction R07459. No gene is listed for this step.
Step 2: Adenylyl-[sulfur-carrier protein] <=> Thiocarboxy-[sulfur-carrier protein]. [Enzyme]-S-sulfanylcysteine + Adenylyl-[sulfur-carrier protein] + Reduced acceptor <=> AMP + Thiocarboxy-[sulfur-carrier protein] + [Enzyme]-cysteine + Acceptor (R07461, EC 2.8.1.4). Catalysed by tRNA uracil 4-sulfurtransferase: thiI (PSPTO_0360).
Step 3: New starting compound: Glycine <=> Iminoglycine. Glycine + Oxygen <=> Iminoglycine + Hydrogen peroxide (R07463, EC 1.4.3.19). Catalysed by glycine oxidase: PSPTO_0817.
Step 4: 1-Deoxy-D-xylulose 5-phosphate + Iminoglycine + Thiocarboxy-[sulfur-carrier protein] <=> 2-[(2R,5Z)-2-Carboxy-4-methylthiazol-5(2H)-ylidene]ethyl phosphate. 1-Deoxy-D-xylulose 5-phosphate + Iminoglycine + Thiocarboxy-[sulfur-carrier protein] <=> 2-[(2R,5Z)-2-Carboxy-4-methylthiazol-5(2H)-ylidene]ethyl phosphate + Sulfur-carrier protein + 2 H2O (R10247, EC 2.8.1.10). Catalysed by thiazole synthase: thiG (PSPTO_0434).
Step 5: 2-[(2R,5Z)-2-Carboxy-4-methylthiazol-5(2H)-ylidene]ethyl phosphate <=> 2-(2-Carboxy-4-methylthiazol-5-yl)ethyl phosphate. Reaction R09977. No gene is listed for this step.
Step 6: New starting compound: Aminoimidazole ribotide <=> 4-Amino-2-methyl-5-(phosphooxymethyl)pyrimidine. Aminoimidazole ribotide + S-Adenosyl-L-methionine <=> 4-Amino-2-methyl-5-(phosphooxymethyl)pyrimidine + 5'-Deoxyadenosine + L-Methionine + Formate + CO (R03472, EC 4.1.99.17). Catalysed by phosphomethylpyrimidine synthase: thiC (PSPTO_4976).
Step 7: 4-Amino-2-methyl-5-(phosphooxymethyl)pyrimidine <=> 4-Amino-5-hydroxymethyl-2-methylpyrimidine diphosphate. ATP + 4-Amino-2-methyl-5-(phosphooxymethyl)pyrimidine <=> ADP + 4-Amino-5-hydroxymethyl-2-methylpyrimidine diphosphate (R04509, EC 2.7.4.7). Catalysed by hydroxymethylpyrimidine/phosphomethylpyrimidine kinase: PSPTO_4798.
Step 8: 4-Amino-5-hydroxymethyl-2-methylpyrimidine diphosphate + 2-(2-Carboxy-4-methylthiazol-5-yl)ethyl phosphate <=> Thiamin monophosphate. 4-Amino-5-hydroxymethyl-2-methylpyrimidine diphosphate + 2-(2-Carboxy-4-methylthiazol-5-yl)ethyl phosphate <=> Thiamin monophosphate + Diphosphate + CO2 (R10712, EC 2.5.1.3). Catalysed by thiamine-phosphate pyrophosphorylase: thiE (PSPTO_4799).
Step 9: Thiamin monophosphate <=> Thiamin diphosphate. ATP + Thiamin monophosphate <=> ADP + Thiamin diphosphate (R00617, EC 2.7.4.16). Catalysed by thiamine-monophosphate kinase: thiL (PSPTO_0695).

De novo pyrimidine biosynthesis, glutamine (+ PRPP) => UMP (module M00051, partly present):
Step 1: L-Glutamine <=> Carbamoyl phosphate. 2 ATP + L-Glutamine + HCO3- + H2O <=> 2 ADP + Orthophosphate + L-Glutamate + Carbamoyl phosphate (R00575, EC 6.3.5.5). Catalysed by carbamoyl-phosphate synthase large subunit: carB (PSPTO_4501); carbamoyl-phosphate synthase small subunit: carA (PSPTO_4502).
Step 2: Carbamoyl phosphate <=> N-Carbamoyl-L-aspartate. Carbamoyl phosphate + L-Aspartate <=> Orthophosphate + N-Carbamoyl-L-aspartate (R01397, EC 2.1.3.2). Catalysed by aspartate carbamoyltransferase catalytic subunit: pyrB (PSPTO_5040).
Step 3: N-Carbamoyl-L-aspartate <=> (S)-Dihydroorotate. (S)-Dihydroorotate + H2O <=> N-Carbamoyl-L-aspartate (R01993, EC 3.5.2.3). Catalysed by dihydroorotase: PSPTO_4157, PSPTO_5041.
Step 4: (S)-Dihydroorotate <=> Orotate. (S)-Dihydroorotate + Quinone <=> Orotate + Hydroquinone (R01868, EC 1.3.5.2). Catalysed by dihydroorotate dehydrogenase: pyrD (PSPTO_2309).
Step 5: Orotate + 5-Phospho-alpha-D-ribose 1-diphosphate <=> Orotidine 5'-phosphate. Orotidine 5'-phosphate + Diphosphate <=> Orotate + 5-Phospho-alpha-D-ribose 1-diphosphate (R01870, EC 2.4.2.10). Catalysed by orotate phosphoribosyltransferase: pyrE (PSPTO_0080).
Step 6: Orotidine 5'-phosphate <=> UMP. Orotidine 5'-phosphate <=> UMP + CO2 (R00965, EC 4.1.1.23). Catalysed by orotidine-5'-phosphate decarboxylase: pyrF (PSPTO_2028).

Leucine degradation, leucine => acetoacetate + acetyl-CoA (module M00036, partly present):
Step 1: L-Leucine <=> 4-Methyl-2-oxopentanoate. L-Leucine + 2-Oxoglutarate <=> 4-Methyl-2-oxopentanoate + L-Glutamate (R01090, EC 2.6.1.42). Catalysed by branched-chain amino acid aminotransferase: ilvE.
Step 2: 4-Methyl-2-oxopentanoate + Enzyme N6-(lipoyl)lysine => [Dihydrolipoyllysine-residue (2-methylpropanoyl)transferase] S-(3-methylbutanoyl)dihydrolipoyllysine. Reaction R07601 then R07602. No gene is listed for this step.
Step 3: [Dihydrolipoyllysine-residue (2-methylpropanoyl)transferase] S-(3-methylbutanoyl)dihydrolipoyllysine <=> 3-Methylbutanoyl-CoA + Enzyme N6-(dihydrolipoyl)lysine. Reaction R04097. No gene is listed for this step.
Step 4: Enzyme N6-(dihydrolipoyl)lysine <=> Enzyme N6-(lipoyl)lysine. Reaction R07618 (lpdA), as in step 6 of module M00009.
Step 5: From the product of step 3: 3-Methylbutanoyl-CoA <=> 3-Methylcrotonyl-CoA. 3-Methylbutanoyl-CoA + FAD <=> 3-Methylcrotonyl-CoA + FADH2 (R04095, EC 1.3.8.4, 1.3.8.7). Catalysed by acyl-CoA dehydrogenase: PSPTO_2745; isovaleryl-CoA dehydrogenase: PSPTO_2739.
Step 6: 3-Methylcrotonyl-CoA <=> 3-Methylglutaconyl-CoA. ATP + 3-Methylcrotonyl-CoA + HCO3- <=> ADP + Orthophosphate + 3-Methylglutaconyl-CoA (R04138, EC 6.4.1.4). Catalysed by 3-methylcrotonyl-CoA carboxylase alpha subunit: PSPTO_2736; 3-methylcrotonyl-CoA carboxylase beta subunit: PSPTO_2738.
Step 7: 3-Methylglutaconyl-CoA <=> (S)-3-Hydroxy-3-methylglutaryl-CoA. (S)-3-Hydroxy-3-methylglutaryl-CoA <=> 3-Methylglutaconyl-CoA + H2O (R02085, EC 4.2.1.18). Catalysed by methylglutaconyl-CoA hydratase: PSPTO_2737.
Step 8: (S)-3-Hydroxy-3-methylglutaryl-CoA <=> Acetoacetate. (S)-3-Hydroxy-3-methylglutaryl-CoA <=> Acetyl-CoA + Acetoacetate (R01360, EC 4.1.3.4). Catalysed by hydroxymethylglutaryl-CoA lyase: mvaB (PSPTO_2742).

Lysine degradation, bacteria, L-lysine => D-lysine => succinate (module M00960, partly present):
Step 1: L-Lysine <=> D-Lysine. Reaction R00460. No gene is listed for this step.
Step 2: D-Lysine <=> 6-Amino-2-oxohexanoate. Reaction R13034. No gene is listed for this step.
Step 3: 6-Amino-2-oxohexanoate <=> Delta1-Piperideine-2-carboxylate. 6-Amino-2-oxohexanoate <=> Delta1-Piperideine-2-carboxylate + H2O (R04175). Non-enzymatic.
Step 4: Delta1-Piperideine-2-carboxylate <=> L-Pipecolate. L-Pipecolate + NADP+ <=> Delta1-Piperideine-2-carboxylate + NADPH + H+ (R02203, EC 1.5.1.21). Catalysed by delta1-piperideine-2-carboxylate reductase: allD (PSPTO_2359).
Step 5: L-Pipecolate <=> (S)-2,3,4,5-Tetrahydropyridine-2-carboxylate. (S)-2,3,4,5-Tetrahydropyridine-2-carboxylate <=> L-Pipecolate (R08414). Catalysed by L-pipecolate oxidase: PSPTO_1892.
Step 6: (S)-2,3,4,5-Tetrahydropyridine-2-carboxylate <=> L-2-Aminoadipate 6-semialdehyde. Reaction R02317. No gene is listed for this step.
Step 7: L-2-Aminoadipate 6-semialdehyde <=> L-2-Aminoadipate (R13037). Catalysed by L-aminoadipate-semialdehyde dehydrogenase: pcD (PSPTO_1891).
Step 8: L-2-Aminoadipate <=> 2-Oxoadipate. L-2-Aminoadipate + 2-Oxoglutarate <=> 2-Oxoadipate + L-Glutamate (R01939, EC 2.6.1.39). Catalysed by 2-aminoadipate transaminase: gabT-3 (PSPTO_1890).
Step 9: 2-Oxoadipate <=> (R)-2-Hydroxyglutarate. 2-Oxoadipate + Oxygen <=> (R)-2-Hydroxyglutarate + CO2 (R13011, EC 1.13.11.93). Catalysed by 2-oxoadipate dioxygenase/decarboxylase: PSPTO_1889.
Step 10: (R)-2-Hydroxyglutarate <=> 2-Oxoglutarate (R13036, EC 1.1.-.-). Catalysed by (R)-2-hydroxyglutarate dehydrogenase: PSPTO_2805.
Step 11: 2-Oxoglutarate <=> Succinate. Reaction R12216. No gene is listed for this step.

Glyoxylate cycle (module M00012, partly present):
Step 1: Acetyl-CoA + Oxaloacetate <=> Citrate. Reaction R00351 (gltA, prpC), as in step 1 of module M00009.
Step 2: Citrate <=> cis-Aconitate. Reaction R01325 (acnA, acnB), as in step 2 of module M00009.
Step 3: cis-Aconitate <=> Isocitrate. Reaction R01900 (acnA, acnB), as in step 2 of module M00009.
Step 4: Isocitrate <=> Glyoxylate. Isocitrate <=> Succinate + Glyoxylate (R00479, EC 4.1.3.1). Catalysed by isocitrate/methylisocitrate lyase: aceA.
Step 5: Acetyl-CoA + Glyoxylate <=> (S)-Malate. (S)-Malate + CoA <=> Acetyl-CoA + H2O + Glyoxylate (R00472, EC 2.3.3.9). Catalysed by malate synthase: glcB-1 (PSPTO_0480), glcB-2 (PSPTO_3559).
Step 6: (S)-Malate <=> Oxaloacetate. Reaction R00342. No gene is listed for this step.

Trehalose biosynthesis, D-glucose-1P => trehalose (module M00565, partly present):
Step 1: D-Glucose 1-phosphate <=> ADP-glucose. Reaction R00948. No gene is listed for this step.
Step 2: ADP-glucose <=> Amylose. ADP-glucose + Amylose <=> ADP + Amylose (R02421, EC 2.4.1.21). Catalysed by starch synthase: glgA (PSPTO_3125).
Step 3: Amylose <=> Starch (R02110, EC 2.4.1.18). Catalysed by 1,4-alpha-glucan branching enzyme: glgB (PSPTO_2762).
Step 4: Starch <=> Maltodextrin. Starch + n H2O <=> (n+1) Maltodextrin (R11261, EC 3.2.1.68). Catalysed by isoamylase: glgX (PSPTO_3130).
Step 5: Maltodextrin <=> 1-alpha-D-[(1->4)-alpha-D-Glucosyl](n-1)-alpha-D-glucopyranoside (R01824, EC 5.4.99.15). Catalysed by (1->4)-alpha-D-glucan 1-alpha-D-glucosylmutase: PSPTO_3128.
Step 6: 1-alpha-D-[(1->4)-alpha-D-Glucosyl](n-1)-alpha-D-glucopyranoside <=> alpha,alpha-Trehalose. 1-alpha-D-[(1->4)-alpha-D-Glucosyl](n-1)-alpha-D-glucopyranoside + H2O <=> alpha,alpha-Trehalose + Maltodextrin (R11256, EC 3.2.1.141). Catalysed by maltooligosyltrehalose trehalohydrolase: PSPTO_3126.

ADP-LDmanHep biosynthesis, sedoheptulose-7P => ADP-LDmanHep (module M00064, partly present):
Step 1: Sedoheptulose 7-phosphate <=> D-glycero-beta-D-manno-Heptose 7-phosphate (R05645, EC 5.3.1.28). Catalysed by D-sedoheptulose 7-phosphate isomerase: gmhA (PSPTO_4421).
Step 2: D-glycero-beta-D-manno-Heptose 7-phosphate <=> D-glycero-beta-D-manno-Heptose 1,7-bisphosphate. ATP + D-glycero-beta-D-manno-Heptose 7-phosphate <=> ADP + D-glycero-beta-D-manno-Heptose 1,7-bisphosphate (R05646, EC 2.7.1.167). Catalysed by D-beta-D-heptose 7-phosphate kinase / D-beta-D-heptose 1-phosphate adenosyltransferase: PSPTO_4983.
Step 3: D-glycero-beta-D-manno-Heptose 1,7-bisphosphate <=> D-glycero-beta-D-manno-Heptose 1-phosphate. D-glycero-beta-D-manno-Heptose 1,7-bisphosphate + H2O <=> D-glycero-beta-D-manno-Heptose 1-phosphate + Orthophosphate (R05647, EC 3.1.3.82). Catalysed by D-glycero-D-manno-heptose 1,7-bisphosphate phosphatase: PSPTO_0186.
Step 4: D-glycero-beta-D-manno-Heptose 1-phosphate <=> ADP-D-glycero-beta-D-manno-heptose. ATP + D-glycero-beta-D-manno-Heptose 1-phosphate <=> Diphosphate + ADP-D-glycero-beta-D-manno-heptose (R05644, EC 2.7.7.70). Catalysed by D-beta-D-heptose 7-phosphate kinase / D-beta-D-heptose 1-phosphate adenosyltransferase: PSPTO_4983.
Step 5: ADP-D-glycero-beta-D-manno-heptose <=> ADP-L-glycero-beta-D-manno-heptose. Reaction R05176. No gene is listed for this step.

Pantothenate biosynthesis, valine/L-aspartate => pantothenate (module M00119, partly present):
Step 1: L-Valine <=> 3-Methyl-2-oxobutanoic acid. Reaction R01214 (ilvE), as in step 5 of module M00019.
Step 2: 3-Methyl-2-oxobutanoic acid <=> 2-Dehydropantoate. 5,10-Methylenetetrahydrofolate + 3-Methyl-2-oxobutanoic acid + H2O <=> Tetrahydrofolate + 2-Dehydropantoate (R01226, EC 2.1.2.11). Catalysed by 3-methyl-2-oxobutanoate hydroxymethyltransferase: panB (PSPTO_0961).
Step 3: 2-Dehydropantoate <=> (R)-Pantoate. (R)-Pantoate + NADP+ <=> 2-Dehydropantoate + NADPH + H+ (R02472, EC 1.1.1.169). Catalysed by 2-dehydropantoate 2-reductase: panE-1 (PSPTO_2276), panE-2 (PSPTO_4394).
Step 4: New starting compound: L-Aspartate <=> beta-Alanine. Reaction R00489. No gene is listed for this step.
Step 5: (R)-Pantoate + beta-Alanine <=> Pantothenate. ATP + (R)-Pantoate + beta-Alanine <=> AMP + Diphosphate + Pantothenate (R02473, EC 6.3.2.1). Catalysed by pantoate--beta-alanine ligase: panC (PSPTO_0960).

GABA (gamma-Aminobutyrate) shunt (module M00027, partly present):
Step 1: L-Glutamate <=> 4-Aminobutanoate. Reaction R00261. No gene is listed for this step.
Step 2: 4-Aminobutanoate <=> Succinate semialdehyde. 4-Aminobutanoate + 2-Oxoglutarate <=> Succinate semialdehyde + L-Glutamate (R01648, EC 2.6.1.19). Catalysed by 4-aminobutyrate aminotransferase / (S)-3-amino-2-methylpropionate transaminase / 5-aminovalerate transaminase: gabT-1; 5-aminovalerate/4-aminobutyrate aminotransferase: gabT-2.
Step 3: Succinate semialdehyde <=> Succinate. Succinate semialdehyde + NAD+ + H2O <=> Succinate + NADH + H+ (R00713, EC 1.2.1.16, 1.2.1.24). Catalysed by succinate-semialdehyde dehydrogenase / glutarate-semialdehyde dehydrogenase: gabD-1, gabD-2, gabD-3; succinate-semialdehyde dehydrogenase: PSPTO_2660. Alternatively: Succinate semialdehyde + NADP+ + H2O <=> Succinate + NADPH + H+ (R00714, EC 1.2.1.16, 1.2.1.79). Catalysed by succinate-semialdehyde dehydrogenase / glutarate-semialdehyde dehydrogenase: gabD-1, gabD-2, gabD-3; succinate-semialdehyde dehydrogenase: PSPTO_2660.

C10-C20 isoprenoid biosynthesis, bacteria (module M00364, partly present):
Step 1: Dimethylallyl diphosphate + Isopentenyl diphosphate <=> Geranyl diphosphate. Dimethylallyl diphosphate + Isopentenyl diphosphate <=> Diphosphate + Geranyl diphosphate (R01658, EC 2.5.1.1). Catalysed by geranylgeranyl diphosphate synthase, type II: ispA (PSPTO_0699).
Step 2: Geranyl diphosphate + Isopentenyl diphosphate <=> trans,trans-Farnesyl diphosphate. Geranyl diphosphate + Isopentenyl diphosphate <=> Diphosphate + trans,trans-Farnesyl diphosphate (R02003, EC 2.5.1.10). Catalysed by geranylgeranyl diphosphate synthase, type II: ispA.
Step 3: trans,trans-Farnesyl diphosphate + Isopentenyl diphosphate <=> Geranylgeranyl diphosphate. trans,trans-Farnesyl diphosphate + Isopentenyl diphosphate <=> Diphosphate + Geranylgeranyl diphosphate (R02061, EC 2.5.1.29). Catalysed by geranylgeranyl diphosphate synthase, type II: ispA.

GABA biosynthesis, prokaryotes, putrescine => GABA (module M00136, partly present):
Step 1: Putrescine <=> gamma-L-Glutamylputrescine. Reaction R07414. No gene is listed for this step.
Step 2: gamma-L-Glutamylputrescine <=> gamma-Glutamyl-gamma-aminobutyraldehyde. gamma-L-Glutamylputrescine + H2O + Oxygen <=> gamma-Glutamyl-gamma-aminobutyraldehyde + Ammonia + Hydrogen peroxide (R07415, EC 1.4.3.-). Catalysed by gamma-glutamylputrescine oxidase: PSPTO_0098, PSPTO_2694.
Step 3: gamma-Glutamyl-gamma-aminobutyraldehyde <=> 4-(L-gamma-Glutamylamino)butanoate. gamma-Glutamyl-gamma-aminobutyraldehyde + NAD+ + H2O <=> 4-(L-gamma-Glutamylamino)butanoate + NADH + H+ (R07417, EC 1.2.1.99). Catalysed by 4-(gamma-glutamylamino)butanal dehydrogenase: PSPTO_3064. Alternatively: gamma-Glutamyl-gamma-aminobutyraldehyde + NADP+ + H2O <=> 4-(L-gamma-Glutamylamino)butanoate + NADPH + H+ (R07418, EC 1.2.1.99). Catalysed by 4-(gamma-glutamylamino)butanal dehydrogenase: PSPTO_3064.
Step 4: 4-(L-gamma-Glutamylamino)butanoate <=> 4-Aminobutanoate. Reaction R07419. No gene is listed for this step.

C1-unit interconversion, prokaryotes (module M00140, partly present):
Step 1: Tetrahydrofolate <=> 5,10-Methylenetetrahydrofolate. Reaction R00945 (glyA-1, PSPTO_2427, glyA-2), as in step 4 of module M00975.
Step 2: 5,10-Methylenetetrahydrofolate <=> 5,10-Methenyltetrahydrofolate. 5,10-Methylenetetrahydrofolate + NADP+ <=> 5,10-Methenyltetrahydrofolate + NADPH (R01220, EC 1.5.1.5). Catalysed by methylenetetrahydrofolate dehydrogenase (NADP+) / methenyltetrahydrofolate cyclohydrolase: folD-1 (PSPTO_2453), folD-2 (PSPTO_3733).
Step 3: 5,10-Methenyltetrahydrofolate <=> 10-Formyltetrahydrofolate. 5,10-Methenyltetrahydrofolate + H2O <=> 10-Formyltetrahydrofolate + H+ (R01655, EC 3.5.4.9). Catalysed by methylenetetrahydrofolate dehydrogenase (NADP+) / methenyltetrahydrofolate cyclohydrolase: folD-1, folD-2.
Step 4: 10-Formyltetrahydrofolate <=> Tetrahydrofolate. Reaction R00943. No gene is listed for this step.

Isoleucine biosynthesis, pyruvate => 2-oxobutanoate (module M00535, partly present):
Step 1: Pyruvate <=> (R)-2-Methylmalate. Reaction R07399. No gene is listed for this step.
Step 2: (R)-2-Methylmalate <=> 2-Methylmaleate. (R)-2-Methylmalate <=> 2-Methylmaleate + H2O (R03896, EC 4.2.1.35). Catalysed by 3-isopropylmalate/(R)-2-methylmalate dehydratase large subunit: leuC; 3-isopropylmalate/(R)-2-methylmalate dehydratase small subunit: leuD.
Step 3: 2-Methylmaleate <=> D-erythro-3-Methylmalate. 2-Methylmaleate + H2O <=> D-erythro-3-Methylmalate (R03898, EC 4.2.1.35). Catalysed by 3-isopropylmalate/(R)-2-methylmalate dehydratase large subunit: leuC; 3-isopropylmalate/(R)-2-methylmalate dehydratase small subunit: leuD.
Step 4: D-erythro-3-Methylmalate <=> 2-Oxobutanoate. 2-Oxobutanoate + CO2 + NADH + H+ <=> D-erythro-3-Methylmalate + NAD+ (R00994, EC 1.1.1.85). Catalysed by 3-isopropylmalate dehydrogenase: leuB.

Thiamine salvage pathway, HMP/HET => TMP (module M00899, partly present):
Step 1: 5-(2-Hydroxyethyl)-4-methylthiazole <=> 4-Methyl-5-(2-phosphooxyethyl)thiazole. Reaction R04448. No gene is listed for this step.
Step 2: New starting compound: 4-Amino-5-hydroxymethyl-2-methylpyrimidine <=> 4-Amino-2-methyl-5-(phosphooxymethyl)pyrimidine. ATP + 4-Amino-5-hydroxymethyl-2-methylpyrimidine <=> ADP + 4-Amino-2-methyl-5-(phosphooxymethyl)pyrimidine (R03471, EC 2.7.1.49). Catalysed by hydroxymethylpyrimidine/phosphomethylpyrimidine kinase: PSPTO_4798.
